Metabolic pathways - Paenibacillus polysaccharolyticus WG01
KEGG pathway ppos01100
Organism: Paenibacillus polysaccharolyticus WG01
Derived from the reference map by orthology, which does not show that the pathway is active here.
Only part of this genome's gene assignments is listed here.
Class: Pathway map

Pentose phosphate pathway, oxidative phase, glucose-6P => ribulose-5P (module M00006, partly present)
(1) beta-D-Glucose 6-phosphate <=> D-Glucono-1,5-lactone 6-phosphate. Reaction R02736 or R10907.
(2) D-Glucono-1,5-lactone 6-phosphate <=> 6-Phospho-D-gluconate. Reaction R02035.
(3) 6-Phospho-D-gluconate <=> D-Ribulose 5-phosphate. 6-Phospho-D-gluconate + NADP+ <=> D-Ribulose 5-phosphate + CO2 + NADPH + H+ (R01528, EC 1.1.1.44). Catalysed by 6-phosphogluconate dehydrogenase: gndA_1 (ACBP56_33420), gndA_2 (ACBP56_38230), gnd (ACBP56_46490). Alternatively: 6-Phospho-D-gluconate + NAD+ <=> D-Ribulose 5-phosphate + CO2 + NADH + H+ (R10221, EC 1.1.1.343). Catalysed by 6-phosphogluconate dehydrogenase: gndA_1, gndA_2, gnd.

Further reactions
- Acetyl-[acyl-carrier protein] + Malonyl-[acyl-carrier protein] <=> Acetoacetyl-[acp]. Acetyl-[acyl-carrier protein] + Malonyl-[acyl-carrier protein] <=> Acetoacetyl-[acp] + CO2 + Acyl-carrier protein (R04355, EC 2.3.1.179). Catalysed by 3-oxoacyl-[acyl-carrier-protein] synthase II: fabF_2 (ACBP56_21520).
- Butyryl-[acp] + Malonyl-[acyl-carrier protein] <=> 3-Oxohexanoyl-[acp]. Butyryl-[acp] + Malonyl-[acyl-carrier protein] <=> 3-Oxohexanoyl-[acp] + CO2 + Acyl-carrier protein (R04952, EC 2.3.1.179). Catalysed by 3-oxoacyl-[acyl-carrier-protein] synthase II: fabF_2.
- Hexanoyl-[acp] + Malonyl-[acyl-carrier protein] <=> 3-Oxooctanoyl-[acp]. Hexanoyl-[acp] + Malonyl-[acyl-carrier protein] <=> 3-Oxooctanoyl-[acp] + CO2 + Acyl-carrier protein (R04957, EC 2.3.1.179). Catalysed by 3-oxoacyl-[acyl-carrier-protein] synthase II: fabF_2.
- Octanoyl-[acp] + Malonyl-[acyl-carrier protein] <=> 3-Oxodecanoyl-[acp]. Octanoyl-[acp] + Malonyl-[acyl-carrier protein] <=> 3-Oxodecanoyl-[acp] + CO2 + Acyl-carrier protein (R04960, EC 2.3.1.179). Catalysed by 3-oxoacyl-[acyl-carrier-protein] synthase II: fabF_2.
- Decanoyl-[acp] + Malonyl-[acyl-carrier protein] <=> 3-Oxododecanoyl-[acp]. Decanoyl-[acp] + Malonyl-[acyl-carrier protein] <=> 3-Oxododecanoyl-[acp] + CO2 + Acyl-carrier protein (R04963, EC 2.3.1.179). Catalysed by 3-oxoacyl-[acyl-carrier-protein] synthase II: fabF_2.
- Dodecanoyl-[acyl-carrier protein] + Malonyl-[acyl-carrier protein] <=> 3-Oxotetradecanoyl-[acp]. Dodecanoyl-[acyl-carrier protein] + Malonyl-[acyl-carrier protein] <=> 3-Oxotetradecanoyl-[acp] + CO2 + Acyl-carrier protein (R04726, EC 2.3.1.179). Catalysed by 3-oxoacyl-[acyl-carrier-protein] synthase II: fabF_2.
- Tetradecanoyl-[acp] + Malonyl-[acyl-carrier protein] <=> 3-Oxohexadecanoyl-[acp]. Tetradecanoyl-[acp] + Malonyl-[acyl-carrier protein] <=> 3-Oxohexadecanoyl-[acp] + CO2 + Acyl-carrier protein (R04968, EC 2.3.1.179). Catalysed by 3-oxoacyl-[acyl-carrier-protein] synthase II: fabF_2.
- Acetyl-CoA <=> Malonyl-CoA. ATP + Acetyl-CoA + HCO3- <=> ADP + Orthophosphate + Malonyl-CoA (R00742, EC 6.4.1.2). Catalysed by acetyl-CoA carboxylase, biotin carboxylase subunit: accC (ACBP56_36470).
- Fumarate <=> (S)-Malate. (S)-Malate <=> Fumarate + H2O (R01082, EC 4.2.1.2). Catalysed by fumarate hydratase, class II: fumC (ACBP56_31360).
- Succinate <=> Succinyl-CoA. ATP + Succinate + CoA <=> ADP + Orthophosphate + Succinyl-CoA (R00405, EC 6.2.1.5). Catalysed by succinyl-CoA synthetase alpha subunit: sucD (ACBP56_21750); succinyl-CoA synthetase beta subunit: sucC (ACBP56_21740).
- D-Glyceraldehyde 3-phosphate <=> Glycerone phosphate (R01015, EC 5.3.1.1). Catalysed by triosephosphate isomerase (TIM): tpiA (ACBP56_01640).
- L-Methionine <=> S-Adenosyl-L-methionine. Orthophosphate + Diphosphate + S-Adenosyl-L-methionine <=> ATP + L-Methionine + H2O (R00177, EC 2.5.1.6). Catalysed by S-adenosylmethionine synthetase: metK (ACBP56_50880).
- Cobalt-sirohydrochlorin <=> Cobalt-factor III. Cobalt-sirohydrochlorin + S-Adenosyl-L-methionine <=> Cobalt-factor III + S-Adenosyl-L-homocysteine (R05808, EC 2.1.1.151). Catalysed by precorrin-2/cobalt-factor-2 C20-methyltransferase: cobI (ACBP56_52180).
- 5'-Phosphoribosyl-N-formylglycinamide <=> 2-(Formamido)-N1-(5'-phosphoribosyl)acetamidine. ATP + 5'-Phosphoribosyl-N-formylglycinamide + L-Glutamine + H2O <=> ADP + Orthophosphate + 2-(Formamido)-N1-(5'-phosphoribosyl)acetamidine + L-Glutamate (R04463, EC 6.3.5.3). Catalysed by phosphoribosylformylglycinamidine synthase subunit PurL: purL (ACBP56_06900).
- 2-(Formamido)-N1-(5'-phosphoribosyl)acetamidine <=> Aminoimidazole ribotide. ATP + 2-(Formamido)-N1-(5'-phosphoribosyl)acetamidine <=> ADP + Orthophosphate + Aminoimidazole ribotide (R04208, EC 6.3.3.1). Catalysed by phosphoribosylformylglycinamidine cyclo-ligase: purM (ACBP56_06930).
- Pyruvate <=> (S)-2-Acetolactate. (S)-2-Acetolactate + CO2 <=> 2 Pyruvate (R00226, EC 2.2.1.6). Catalysed by acetolactate synthase I/III small subunit: ilvN (ACBP56_16610).
- 2-Oxobutanoate <=> (S)-2-Aceto-2-hydroxybutanoate. Pyruvate + 2-Oxobutanoate <=> (S)-2-Aceto-2-hydroxybutanoate + CO2 (R08648, EC 2.2.1.6). Catalysed by acetolactate synthase I/III small subunit: ilvN.
- Phosphoenolpyruvate <=> Pyruvate. ATP + Pyruvate <=> ADP + Phosphoenolpyruvate (R00200, EC 2.7.1.40). Catalysed by pyruvate kinase: pyk_1 (ACBP56_02830), pyk_2 (ACBP56_18240).
- Precorrin 2 <=> Precorrin 3A. S-Adenosyl-L-methionine + Precorrin 2 <=> S-Adenosyl-L-homocysteine + Precorrin 3A + H+ (R03948, EC 2.1.1.130). Catalysed by precorrin-2/cobalt-factor-2 C20-methyltransferase: cobI.
- 3-(Imidazol-4-yl)-2-oxopropyl phosphate <=> L-Histidinol phosphate. L-Histidinol phosphate + 2-Oxoglutarate <=> 3-(Imidazol-4-yl)-2-oxopropyl phosphate + L-Glutamate (R03243, EC 2.6.1.9). Catalysed by histidinol-phosphate aminotransferase: hisC (ACBP56_34880).
- L-Glutamate <=> L-Glutamyl-tRNA(Glu). tRNA(Glu) + L-Glutamate + ATP <=> L-Glutamyl-tRNA(Glu) + Diphosphate + AMP (R05578, EC 6.1.1.24). Catalysed by nondiscriminating glutamyl-tRNA synthetase: gltX (ACBP56_49680).
- Malonyl-[acp] methyl ester <=> 3-Ketoglutaryl-[acp] methyl ester. Malonyl-[acp] methyl ester + Malonyl-[acyl-carrier protein] <=> 3-Ketoglutaryl-[acp] methyl ester + CO2 + Acyl-carrier protein (R10115, EC 2.3.1.179). Catalysed by 3-oxoacyl-[acyl-carrier-protein] synthase II: fabF_2.
- Glutaryl-[acp] methyl ester <=> 3-Ketopimeloyl-[acp] methyl ester. Glutaryl-[acp] methyl ester + Malonyl-[acyl-carrier protein] <=> 3-Ketopimeloyl-[acp] methyl ester + CO2 + Acyl-carrier protein (R10119, EC 2.3.1.179). Catalysed by 3-oxoacyl-[acyl-carrier-protein] synthase II: fabF_2.
- GTP <=> 2,5-Diamino-6-(5-phospho-D-ribosylamino)pyrimidin-4(3H)-one. GTP + 4 H2O <=> Formate + 2,5-Diamino-6-(5-phospho-D-ribosylamino)pyrimidin-4(3H)-one + 2 Orthophosphate (R00425, EC 3.5.4.25). Catalysed by 3,4-dihydroxy 2-butanone 4-phosphate synthase / GTP cyclohydrolase II: ribBA (ACBP56_35910).
- D-Ribulose 5-phosphate <=> L-3,4-Dihydroxybutan-2-one 4-phosphate. D-Ribulose 5-phosphate <=> L-3,4-Dihydroxybutan-2-one 4-phosphate + Formate (R07281, EC 4.1.99.12). Catalysed by 3,4-dihydroxy 2-butanone 4-phosphate synthase / GTP cyclohydrolase II: ribBA.
- 4-Methyl-2-oxopentanoate + Thiamin diphosphate <=> 3-Methyl-1-hydroxybutyl-ThPP + CO2 (R07601, EC 1.2.4.4). Catalysed by 2-oxoisovalerate dehydrogenase E1 component subunit alpha: bfmBAA (ACBP56_36190).
- 3-Methyl-1-hydroxybutyl-ThPP + Enzyme N6-(lipoyl)lysine <=> [Dihydrolipoyllysine-residue (2-methylpropanoyl)transferase] S-(3-methylbutanoyl)dihydrolipoyllysine + Thiamin diphosphate (R07602, EC 1.2.4.4). Catalysed by 2-oxoisovalerate dehydrogenase E1 component subunit alpha: bfmBAA.
- 7-Carboxy-7-carbaguanine <=> 7-Cyano-7-carbaguanine. 2 ATP + Ammonia + 7-Carboxy-7-carbaguanine <=> 2 AMP + 2 Diphosphate + 7-Cyano-7-carbaguanine (R09978, EC 6.3.4.20). Catalysed by 7-cyano-7-deazaguanine synthase: queC (ACBP56_11700).
- 2-Dehydro-3-deoxy-D-arabino-heptonate 7-phosphate <=> 3-Dehydroquinate. 2-Dehydro-3-deoxy-D-arabino-heptonate 7-phosphate <=> 3-Dehydroquinate + Orthophosphate (R03083, EC 4.2.3.4). Catalysed by 3-dehydroquinate synthase: aroB (ACBP56_34960).
- Acetate <=> Acetyl-CoA. ATP + Acetate + CoA <=> AMP + Diphosphate + Acetyl-CoA (R00235, EC 6.2.1.1). Catalysed by acetyl-CoA synthetase: acsA (ACBP56_38090).
- L-Tyrosine <=> 3-(4-Hydroxyphenyl)pyruvate. L-Tyrosine + 2-Oxoglutarate <=> 3-(4-Hydroxyphenyl)pyruvate + L-Glutamate (R00734, EC 2.6.1.9). Catalysed by histidinol-phosphate aminotransferase: hisC.
- Iminoaspartate <=> Quinolinate. Quinolinate + 2 H2O + Orthophosphate <=> Iminoaspartate + Glycerone phosphate (R04292, EC 2.5.1.72). Catalysed by quinolinate synthase: nadA (ACBP56_00570).
- IMP <=> N6-(1,2-Dicarboxyethyl)-AMP. GTP + IMP + L-Aspartate <=> GDP + Orthophosphate + N6-(1,2-Dicarboxyethyl)-AMP (R01135, EC 6.3.4.4). Catalysed by adenylosuccinate synthase: purA (ACBP56_56730).
- Xanthosine 5'-phosphate <=> GMP. ATP + Xanthosine 5'-phosphate + Ammonia <=> AMP + Diphosphate + GMP (R01230, EC 6.3.5.2). Catalysed by GMP synthase (glutamine-hydrolysing): guaA (ACBP56_06690).
- Xanthosine 5'-phosphate <=> GMP. ATP + Xanthosine 5'-phosphate + L-Glutamine + H2O <=> AMP + Diphosphate + GMP + L-Glutamate (R01231, EC 6.3.5.2). Catalysed by GMP synthase (glutamine-hydrolysing): guaA.
- D-Ribulose 5-phosphate + Formaldehyde <=> D-arabino-Hex-3-ulose 6-phosphate (R05338, EC 4.1.2.43). Catalysed by 3-hexulose-6-phosphate synthase: hxlA (ACBP56_24260).
- Phenylpyruvate <=> L-Phenylalanine. L-Phenylalanine + 2-Oxoglutarate <=> Phenylpyruvate + L-Glutamate (R00694, EC 2.6.1.9). Catalysed by histidinol-phosphate aminotransferase: hisC.
- (2S)-2-Amino-4-{[(1R)-1-carboxy-2-(1H-imidazol-4-yl)ethyl]amino}butanoate <=> Staphylopine. Staphylopine + NADP+ + H2O <=> (2S)-2-Amino-4-{[(1R)-1-carboxy-2-(1H-imidazol-4-yl)ethyl]amino}butanoate + Pyruvate + NADPH + H+ (R12237, EC 1.5.1.52). Catalysed by staphylopine/pseudopaline/yersinopine dehydrogenase: cntM (ACBP56_45340).
- D-Ribose 5-phosphate + D-Glyceraldehyde 3-phosphate + L-Glutamine <=> Pyridoxal phosphate. D-Ribose 5-phosphate + D-Glyceraldehyde 3-phosphate + L-Glutamine <=> Pyridoxal phosphate + L-Glutamate + 3 H2O + Orthophosphate (R10089, EC 4.3.3.6). Catalysed by pyridoxal 5'-phosphate synthase pdxS subunit: pdxS (ACBP56_00790).
- Malonyl-[acyl-carrier protein] + Hexadecanoyl-[acp] <=> 3-Oxostearoyl-[acp]. Hexadecanoyl-[acp] + Malonyl-[acyl-carrier protein] <=> 3-Oxostearoyl-[acp] + Acyl-carrier protein + CO2 (R07762, EC 2.3.1.179). Catalysed by 3-oxoacyl-[acyl-carrier-protein] synthase II: fabF_2.
- Acetate <=> Acetyl adenylate. ATP + Acetate <=> Diphosphate + Acetyl adenylate (R00316, EC 6.2.1.1). Catalysed by acetyl-CoA synthetase: acsA.
- Acetyl adenylate <=> Acetyl-CoA. Acetyl adenylate + CoA <=> AMP + Acetyl-CoA (R00236, EC 6.2.1.1). Catalysed by acetyl-CoA synthetase: acsA.
- Pyruvate <=> Acetyl-CoA. Pyruvate + CoA + NAD+ <=> Acetyl-CoA + CO2 + NADH + H+ (R00209, EC 1.2.1.104). Catalysed by pyruvate dehydrogenase E1 component subunit beta: pdhB (ACBP56_32230).
- Phosphoenolpyruvate <=> Pyruvate. Nucleoside triphosphate + Pyruvate <=> NDP + Phosphoenolpyruvate (R02320, EC 2.7.1.40). Catalysed by pyruvate kinase: pyk_1, pyk_2.
- Itaconate <=> Itaconyl-CoA. ATP + Itaconate + CoA <=> ADP + Orthophosphate + Itaconyl-CoA (R02404, EC 6.2.1.5). Catalysed by succinyl-CoA synthetase alpha subunit: sucD; succinyl-CoA synthetase beta subunit: sucC.
- 2-Deoxy-5-keto-D-gluconic acid 6-phosphate <=> 2-Deoxy-5-keto-D-gluconic acid. 2-Deoxy-5-keto-D-gluconic acid + ATP <=> 2-Deoxy-5-keto-D-gluconic acid 6-phosphate + ADP (R05661, EC 2.7.1.92). Catalysed by 5-dehydro-2-deoxygluconokinase: iolC (ACBP56_02700).
- GDP <=> GTP. GTP + Pyruvate <=> GDP + Phosphoenolpyruvate (R00430, EC 2.7.1.40). Catalysed by pyruvate kinase: pyk_1, pyk_2.
- Guanine <=> GMP. GMP + Diphosphate <=> Guanine + 5-Phospho-alpha-D-ribose 1-diphosphate (R01229, EC 2.4.2.8). Catalysed by hypoxanthine phosphoribosyltransferase: hpt (ACBP56_00550).
- Xanthine <=> Xanthosine 5'-phosphate. Xanthosine 5'-phosphate + Diphosphate <=> Xanthine + 5-Phospho-alpha-D-ribose 1-diphosphate (R02142, EC 2.4.2.8). Catalysed by hypoxanthine phosphoribosyltransferase: hpt.
- Tetrahydrofolate <=> 10-Formyltetrahydrofolate. 10-Formyltetrahydrofolate + H2O <=> Formate + Tetrahydrofolate (R00944, EC 3.5.1.10). Catalysed by formyltetrahydrofolate deformylase: purU (ACBP56_13440).
- dATP <=> dADP. dATP + Pyruvate <=> dADP + Phosphoenolpyruvate (R01138, EC 2.7.1.40). Catalysed by pyruvate kinase: pyk_1, pyk_2.
- dAMP <=> Deoxyadenosine. ATP + Deoxyadenosine <=> ADP + dAMP (R02089, EC 2.7.1.76). Catalysed by deoxyadenosine/deoxycytidine kinase: dck (ACBP56_08470).
- IMP <=> Hypoxanthine. IMP + Diphosphate <=> Hypoxanthine + 5-Phospho-alpha-D-ribose 1-diphosphate (R01132, EC 2.4.2.8). Catalysed by hypoxanthine phosphoribosyltransferase: hpt.
- 3-Methyl-2-oxobutanoic acid <=> [Dihydrolipoyllysine-residue (2-methylpropanoyl)transferase] S-(2-methylpropanoyl)dihydrolipoyllysine. 3-Methyl-2-oxobutanoic acid + Enzyme N6-(lipoyl)lysine <=> [Dihydrolipoyllysine-residue (2-methylpropanoyl)transferase] S-(2-methylpropanoyl)dihydrolipoyllysine + CO2 (R01701, EC 1.2.4.4). Catalysed by 2-oxoisovalerate dehydrogenase E1 component subunit alpha: bfmBAA.
- 2-Oxobutanoate <=> 2-(alpha-Hydroxypropyl)thiamine diphosphate. 2-Oxobutanoate + Thiamin diphosphate <=> 2-(alpha-Hydroxypropyl)thiamine diphosphate + CO2 (R10996, EC 1.2.4.4). Catalysed by 2-oxoisovalerate dehydrogenase E1 component subunit alpha: bfmBAA.
- 2-(alpha-Hydroxypropyl)thiamine diphosphate <=> Enzyme N6-(S-propyldihydrolipoyl)lysine. 2-(alpha-Hydroxypropyl)thiamine diphosphate + Enzyme N6-(lipoyl)lysine <=> Enzyme N6-(S-propyldihydrolipoyl)lysine + Thiamin diphosphate (R10997, EC 1.2.4.4). Catalysed by 2-oxoisovalerate dehydrogenase E1 component subunit alpha: bfmBAA.
- (S)-3-Methyl-2-oxopentanoic acid <=> [Dihydrolipoyllysine-residue (2-methylpropanoyl)transferase] S-(2-methylbutanoyl)dihydrolipoyllysine. (S)-3-Methyl-2-oxopentanoic acid + Enzyme N6-(lipoyl)lysine <=> [Dihydrolipoyllysine-residue (2-methylpropanoyl)transferase] S-(2-methylbutanoyl)dihydrolipoyllysine + CO2 (R04225, EC 1.2.4.4). Catalysed by 2-oxoisovalerate dehydrogenase E1 component subunit alpha: bfmBAA.
- dGDP <=> dGTP. dGTP + Pyruvate <=> dGDP + Phosphoenolpyruvate (R01858, EC 2.7.1.40). Catalysed by pyruvate kinase: pyk_1, pyk_2.
- Links Enzyme N6-(lipoyl)lysine + 4-Methyl-2-oxopentanoate and [Dihydrolipoyllysine-residue (2-methylpropanoyl)transferase] S-(3-methylbutanoyl)dihydrolipoyllysine. 4-Methyl-2-oxopentanoate + Enzyme N6-(lipoyl)lysine <=> [Dihydrolipoyllysine-residue (2-methylpropanoyl)transferase] S-(3-methylbutanoyl)dihydrolipoyllysine + CO2 (R01702, EC 1.2.4.4). Catalysed by 2-oxoisovalerate dehydrogenase E1 component subunit alpha: bfmBAA.
- Urea <=> HCO3-. Urea + 2 H2O <=> HCO3- + 2 Ammonia (R13420, EC 3.5.1.5). Catalysed by urease subunit alpha: ureC (ACBP56_29290).
- Propanoate <=> Propanoyl-CoA. ATP + Propanoate + CoA <=> AMP + Diphosphate + Propanoyl-CoA (R00925, EC 6.2.1.1). Catalysed by acetyl-CoA synthetase: acsA.
- Raffinose <=> Sucrose. Raffinose + H2O <=> D-Galactose + Sucrose (R01103, EC 3.2.1.22). Catalysed by alpha-galactosidase: melA (ACBP56_02370).
- Melibiose <=> D-Glucose. Melibiose + H2O <=> D-Galactose + D-Glucose (R01101, EC 3.2.1.22). Catalysed by alpha-galactosidase: melA.
- D-Gal alpha 1->6D-Gal alpha 1->6D-Glucose <=> D-Galactose. D-Gal alpha 1->6D-Gal alpha 1->6D-Glucose + H2O <=> D-Galactose + Melibiose (R05549, EC 3.2.1.22). Catalysed by alpha-galactosidase: melA.
- Raffinose <=> Stachyose. Stachyose + H2O <=> Raffinose + D-Galactose (R03634, EC 3.2.1.22). Catalysed by alpha-galactosidase: melA.
- Lactosylceramide <=> Globotriaosylceramide. H2O + Globotriaosylceramide <=> D-Galactose + Lactosylceramide (R05961, EC 3.2.1.22). Catalysed by alpha-galactosidase: melA.
- Deoxycytidine <=> dCMP. ATP + Deoxycytidine <=> ADP + dCMP (R01666, EC 2.7.1.74). Catalysed by deoxyadenosine/deoxycytidine kinase: dck.
- 2',3'-Cyclic AMP <=> 3'-AMP. 2',3'-Cyclic AMP + H2O <=> 3'-AMP (R03537, EC 3.1.4.16). Catalysed by 2',3'-cyclic-nucleotide 2'-phosphodiesterase: ymdB (ACBP56_22640).
- 2',3'-Cyclic UMP <=> 3'-UMP. 2',3'-Cyclic UMP + H2O <=> 3'-UMP (R03538, EC 3.1.4.16). Catalysed by 2',3'-cyclic-nucleotide 2'-phosphodiesterase: ymdB.
- Glutaminyl-tRNA <=> L-Glutamyl-tRNA(Gln). Glutaminyl-tRNA + L-Glutamate + Orthophosphate + ADP <=> L-Glutamyl-tRNA(Gln) + L-Glutamine + ATP + H2O (R03905, EC 6.3.5.7). Catalysed by aspartyl-tRNA(Asn)/glutamyl-tRNA(Gln) amidotransferase subunit B: gatB (ACBP56_47240).
- L-Glutamyl-tRNA(Gln) <=> L-Glutamate. ATP + L-Glutamate + tRNA(Gln) <=> AMP + Diphosphate + L-Glutamyl-tRNA(Gln) (R03651, EC 6.1.1.24). Catalysed by nondiscriminating glutamyl-tRNA synthetase: gltX.
- 2',3'-Cyclic CMP <=> 3'-CMP. 2',3'-Cyclic CMP + H2O <=> 3'-CMP (R03929, EC 3.1.4.16). Catalysed by 2',3'-cyclic-nucleotide 2'-phosphodiesterase: ymdB.
- alpha-D-Galactosyl-(1->4)-beta-D-galactosyl-(1->4)-beta-D-glucosyl-(1<->1)-ceramide <=> Lactosylceramide. alpha-D-Galactosyl-(1->4)-beta-D-galactosyl-(1->4)-beta-D-glucosyl-(1<->1)-ceramide + H2O <=> D-Galactose + Lactosylceramide (R03618, EC 3.2.1.22). Catalysed by alpha-galactosidase: melA.
- 2',3'-Cyclic GMP <=> Guanosine 3'-phosphate. 2',3'-Cyclic GMP + H2O <=> Guanosine 3'-phosphate (R05135, EC 3.1.4.16). Catalysed by 2',3'-cyclic-nucleotide 2'-phosphodiesterase: ymdB.
- Acyl-[acyl-carrier protein] + Malonyl-[acyl-carrier protein] <=> 3-Oxoacyl-[acyl-carrier protein] + CO2 + Acyl-carrier protein (R02768, EC 2.3.1.179). Catalysed by 3-oxoacyl-[acyl-carrier-protein] synthase II: fabF_2.

Other genes on the map
- atpA (ACBP56_51130): F-type H+/Na+-transporting ATPase subunit alpha [K02111; EC 7.1.2.2, 7.2.2.1]
